Cardiolipin Biosynthesis CL(20:5(5Z,8Z,11Z,14Z,17Z)/16:1(9Z)/18:4(6Z,9Z,12Z,15Z)/18:1(9Z)) (SMP0316667)

Organism: Mus musculus
Category: Metabolite Pathway / Metabolic

Reactions among these elements
1. Dihydroxyacetone phosphate + NADH => Glycerol 3-phosphate + NAD; catalyst: Glycerol-3-phosphate dehydrogenase [NAD(+)], cytoplasmic (Gpd1)
2. Eicosapentaenoyl-CoA + Glycerol 3-phosphate => Coenzyme A + LysoPA(20:5(5Z,8Z,11Z,14Z,17Z)/0:0); catalyst: Glycerol-3-phosphate acyltransferase (Gpam)

Proteins
Glycerol-3-phosphate dehydrogenase [NAD(+)], cytoplasmic (Gpd1, P13707); Glycerol-3-phosphate dehydrogenase [NAD(+)], cytoplasmic (Gpd1, Q5DTS5); 1-Acyl-sn-glycerol-3-phosphate acyltransferase epsilon (Agpat5, Q9D1E8); 1-acyl-sn-glycerol-3-phosphate acyltransferase epsilon (Agpat5, Q8CGN6); Phosphatidate cytidylyltransferase 2 (Cds2, Q99L43); Phosphatidate cytidylyltransferase 2 (Cds2, Q6NSU1); CDP-diacylglycerol--glycerol-3-phosphate 3-phosphatidyltransferase, mitochondrial (Pgs1, Q8BHF7); CDP-diacylglycerol--glycerol-3-phosphate 3-phosphatidyltransferase, mitochondrial (Pgs1, Q8R4R7); Phosphatidylglycerophosphatase and protein-tyrosine phosphatase 1 (Ptpmt1, Q66GT5); Phosphatidylglycerophosphatase and protein-tyrosine phosphatase 1 (Ptpmt1, Q9D622); Glycerol-3-phosphate acyltransferase; Cardiolipin synthase

Genes in the diagram
Gpam, Crls1

Metabolites
Coenzyme A; Cytidine monophosphate; Cytidine triphosphate; Dihydroxyacetone phosphate; Eicosapentaenoyl-CoA; Glycerol 3-phosphate; Hydrogen Ion; LysoPA(20:5(5Z,8Z,11Z,14Z,17Z)/0:0); NAD; NADH; PA(20:5(5Z,8Z,11Z,14Z,17Z)/16:1(9Z)); Palmitoleyl-CoA; PG(16:0/16:0); Phosphate; Pyrophosphate; Water

Summary
Cardiolipin (CL) is an important component of the inner mitochondrial membrane where it constitutes about 20% of the total lipid composition. It is essential for the optimal function of numerous enzymes that are involved in mitochondrial energy metabolism (Wikipedia). Cardiolipin biosynthesis occurs mainly in the mitochondria, but there also exists an alternative synthesis route for CDP-diacylglycerol that takes place in the endoplasmic reticulum. This second route may supplement this pathway. All membrane-localized enzymes are coloured dark green in the image. First, dihydroxyacetone phosphate (or glycerone phosphate) from glycolysis is used by the cytosolic enzyme glycerol-3-phosphate dehydrogenase [NAD(+)] to synthesize sn-glycerol 3-phosphate. Second, the mitochondrial outer membrane enzyme glycerol-3-phosphate acyltransferase esterifies an acyl-group to the sn-1 position of sn-glycerol 3-phosphate to form 1-acyl-sn-glycerol 3-phosphate (lysophosphatidic acid or LPA). Third, the enzyme 1-acyl-sn-glycerol-3-phosphate acyltransferase converts LPA into phosphatidic acid (PA or 1,2-diacyl-sn-glycerol 3-phosphate) by esterifying an acyl-group to the sn-2 position of the glycerol backbone. PA is then transferred to the inner mitochondrial membrane to continue cardiolipin synthesis. Fourth, magnesium-dependent phosphatidate cytidylyltransferase catalyzes the conversion of PA into CDP-diacylglycerol. Fifth, CDP-diacylglycerol--glycerol-3-phosphate 3-phosphatidyltransferase synthesizes phosphatidylglycerophosphate (PGP). Sixth, phosphatidylglycerophosphatase and protein-tyrosine phosphatase dephosphorylates PGP to form phosphatidylglycerol (PG). Last, cardiolipin synthase catalyzes the synthesis of cardiolipin by transferring a phosphatidyl group from a second CDP-diacylglycerol to PG. It requires a divalent metal cation cofactor.

References
PMID 3027100, PMID 3755721, PMID 3015943, PMID 1721057, PMID 16682971, PMID 16141072